Reactions with no subsystem in an organism or community that the file does not name
Subsystem of SRR9220241.asm1 (Gibbons-Lab/2021_microbiome_course_data), a genome-scale metabolic model of an organism or community that the file does not name. It holds 45 reactions and 29 genes.

reaction | equation | compartment | EC | gene rule | PMID
AALDH: Aryl alcohol dehydrogenase | NADH + Phenylacetaldehyde <=> NAD+ + Phenylethyl alcohol | cytosol | - | k141_0_382 | -
ADPDS: Acetyl diaminopimelate deacetylase | N6 Acetyl LL 2 6 diaminoheptanedioate + H2O + H+ => LL-2,6-Diaminoheptanedioate + Acetate | cytosol | - | k141_9_20 | -
METB2: Metb1 (rev) | O Acetyl L homoserine + L-Cysteine <=> Acetate + L-Cystathionine + H+ | cytosol | - | k141_0_40 | -
AHMMPS2: Phosphomethylpyrimidine synthase | 5-amino-1-(5-phospho-D-ribosyl)imidazole + S-Adenosyl-L-methionine => 4-Amino-2-methyl-5-phosphomethylpyrimidine + Carbon monoxide + 5'-Deoxyadenosine + Formate + H+ + L-Methionine | cytosol | - | k141_0_339 | -
AHMMPDPT: 4-amino-5-hydroxymethyl-2-methylpyrimidine 5-phosphotransferase (ATP) | 4-Amino-2-methyl-5-phosphomethylpyrimidine + ATP => 2-Methyl-4-amino-5-hydroxymethylpyrimidine diphosphate + ADP + H+ | cytosol | - | - | -
Growth: Biomass reaction | 0.000223 10-Formyltetrahydrofolate + 0.513689 L-Alanine + 0.000223 S-Adenosyl-L-methionine + 0.295792 L-Arginine + 0.241055 L-Asparagine + 0.241055 L-Aspartate + 54.1248 ATP + 0.005205 Calcium + 0.005205 Chloride + 0.000576 CoA + 0.0001 Co2+ + 0.133508 CTP + 0.000709 Copper + 0.09158 L-Cysteine + 0.026166 DATP + 0.027017 DCTP + 0.027017 DGTP + 0.026166 DTTP + 0.000223 FAD + 0.006715 Fe2+ + 0.007808 Iron (Fe3+) + 0.26316 L-Glutamine + 0.26316 L-Glutamate + 0.612638 Glycine + 0.215096 GTP + 48.6015 H2O + 0.094738 L-Histidine + 0.290529 L-Isoleucine + 0.195193 Potassium + 0.450531 L-Leucine + 0.343161 L-Lysine + 0.153686 L-Methionine + 0.008675 Magnesium + 0.000223 5,10-Methylenetetrahydrofolate + 0.000691 Manganese + 0.0001 Menaquinol 8 + 0.001831 NAD+ + 0.000447 NADP+ + 0.185265 L-Phenylalanine + 0.221055 L-Proline + 0.000223 Pyridoxal 5'-phosphate + 0.000223 Riboflavin C17H20N4O6 + 0.215792 L-Serine + 0.004338 Sulfate + 0.000223 5,6,7,8-Tetrahydrofolate + 0.000223 Thiamine diphosphate + 0.253687 L-Threonine + 0.056843 L-Tryptophan + 0.137896 L-Tyrosine + 0.1 Undecaprenyl-diphospho-N-acetylmuramoyl-(N-acetylglucosamine)-L-ala-D-glu-meso-2,6-diaminopimeloyl-D-ala-D-ala + 0.144104 UTP + 0.423162 L-Valine + 0.000341 Zinc => 53.95 ADP + 53.95 H+ + 53.9457 Phosphate + 0.773903 Diphosphate | cytosol | - | - | -
AIRCra: Phosphoribosylaminoimidazole carboxylase | 5-amino-1-(5-phospho-D-ribosyl)imidazole + ATP + CO2 + H2O => 5-Carboxyamino-1-(5-phospho-D-ribosyl)imidazole + ADP + 2 H+ + Phosphate | cytosol | - | k141_0_52 | -
AIRCrb: Phosphoribosylaminoimidazole carboxymutase | 5-Carboxyamino-1-(5-phospho-D-ribosyl)imidazole => 5-amino-1-(5-phospho-D-ribosyl)imidazole-4-carboxylate | cytosol | - | k141_0_51 | -
ANSN: Anthranilate synthase (NH3) | Chorismate + Ammonia => Anthranilate + H2O + Pyruvate | cytosol | - | k141_0_462 and k141_18_36 | -
ACLSa_1: Pyruvate acetaldehydetransferase (decarboxylating) | 2 H+ + Pyruvate + Thiamine diphosphate => 2-(alpha-Hydroxyethyl)thiamine diphosphate + CO2 | cytosol | - | k141_18_235 and k141_18_236 | -
ACHBS2: 2-aceto-2-hydroxybutanoate synthase | 2-(alpha-Hydroxyethyl)thiamine diphosphate + 2-Oxobutanoate => (S)-2-Aceto-2-hydroxybutanoate + H+ + Thiamine diphosphate | cytosol | - | k141_18_235 and k141_18_236 | -
PDC | 2-(alpha-Hydroxyethyl)thiamine diphosphate <=> Acetaldehyde + Thiamine diphosphate | cytosol | - | - | -
ACLSb_1: Acetolactate synthase | 2-(alpha-Hydroxyethyl)thiamine diphosphate + Pyruvate => (S)-2-Acetolactate + H+ + Thiamine diphosphate | cytosol | - | k141_18_235 and k141_18_236 | -
ASNN_1: L-asparaginase | L-Asparagine + H2O => L-Aspartate + H+ + Ammonia | cytosol | - | k141_9_212 | -
CTPS1_2: CTP synthase (NH3) | ATP + Ammonia + UTP => ADP + CTP + H+ + Phosphate | cytosol | - | k141_0_274 | -
CYSLY3: Cysteine lyase (nadph) | L-Cysteine + H+ + NADPH => L-Alanine + Hydrogen sulfide + NADP+ | cytosol | - | k141_0_279 | -
DHPPDA_2: Diaminohydroxyphosphoribosylaminopyrimidine deaminase | 2 5 Diamino 6 hydroxy 4 5 phosphoribosylamino pyrimidine + H2O => 5-Amino-6-(5'-phosphoribosylamino)uracil + Ammonia | cytosol | - | k141_18_446 | -
FGFT | N2-Formyl-N1-(5-phospho-D-ribosyl)glycinamide + 2 H+ + 5,6,7,8-Tetrahydrofolate => N1-(5-Phospho-D-ribosyl)glycinamide + H2O + 5,10-Methenyltetrahydrofolate | cytosol | - | k141_0_68 | -
GALM: Aldose 1 epimerase | D-Galactose <=> Alpha D galactose | cytosol | - | - | -
GALK2: Galactokinase | Alpha D galactose + ATP => ADP + Alpha-D-Galactose 1-phosphate + H+ | cytosol | - | k141_7_57 | -
GLNS_1: Glutamine synthetase | ATP + L-Glutamate + Ammonia => ADP + L-Glutamine + Phosphate | cytosol | - | k141_0_531 | -
GLUTRS_2: Glutamyl tRNA synthetase | ATP + L-Glutamate + TRNA (Glu) => AMP + L-Glutamyl-tRNA(Glu) + Diphosphate | cytosol | - | k141_18_195 | -
GOX: Glycine oxidase | Glycine + H2O + O2 => Glyoxylate + Hydrogen peroxide + H+ + Ammonia | cytosol | - | k141_18_89 | -
GRXR: Glutaredoxin reductase | Glutaredoxin (oxidized) + 2 Reduced glutathione => Glutaredoxin (reduced) + Oxidized glutathione | cytosol | 1.8.4.2 | - | -
H2CO3D2: Carboxylic acid dissociation | H+ + Bicarbonate <=> Carbonic acid | cytosol | - | none (spontaneous) | -
HISTDa_1: Histidinol dehydrogenase | L-Histidinol + NAD+ => 2 H+ + L-Histidinal + NADH | cytosol | - | k141_9_162 | -
HISTDb_1: Histidinal dehydrogenase | H2O + L-Histidinal + NAD+ => H+ + L-Histidine + NADH | cytosol | - | k141_9_162 | -
MECDPDH3_syn: 2C-methyl-D-erythritol 2,4 cyclodiphosphate dehydratase (FRDX) | 2-C-methyl-D-erythritol 2,4-cyclodiphosphate + 2 Reduced ferredoxin + H+ => 2 Oxidized ferredoxin + 1-hydroxy-2-methyl-2-(E)-butenyl 4-diphosphate + H2O | cytosol | - | k141_9_197 | -
NADHPO: NADH peroxidase | Hydrogen peroxide + H+ + NADH => 2 H2O + NAD+ | cytosol | 1.11.1.1 | k141_11_1 or (k141_11_1 and k141_11_2) | -
PREN: Prenyl transferase | Farnesyl diphosphate + 4 Isopentenyl diphosphate => All-trans-Heptaprenyl diphosphate + 4 Diphosphate | cytosol | - | k141_9_50 | -
T6PGD: Trehalose-6-phosphate glycosidase | Phosphate + Alpha,alpha'-Trehalose 6-phosphate => Beta D Glucose 1 phosphate + D-Glucose 6-phosphate | cytosol | - | - | -
THRD_L_1: L-threonine deaminase | L-Threonine => 2-Oxobutanoate + H+ + Ammonia | cytosol | - | k141_12_4 | -
TRPS3_1: Tryptophan synthase | C'-(3-Indolyl)-glycerol 3-phosphate => Glyceraldehyde 3-phosphate + Indole | cytosol | - | k141_0_460 and k141_0_461 | -
TRPS2_1: Tryptophan synthase | Indole + L-Serine <=> H2O + L-Tryptophan | cytosol | - | k141_0_460 and k141_0_461 | -
araphe3: Aromatic amino acid aminotransferase phenylalanine | Indolepyruvate + L-Phenylalanine <=> Phenylpyruvate + L-Tryptophan | cytosol | - | k141_11_13 | -
araphe1: Aromatic amino acid aminotransferase phenylalanine | 4-Methyl-2-oxopentanoate + L-Phenylalanine <=> L-Leucine + Phenylpyruvate | cytosol | - | k141_11_13 | -
aratry1: Aromatic amino acid aminotransferase tryptophan | 4-Methyl-2-oxopentanoate + L-Tryptophan <=> Indolepyruvate + L-Leucine | cytosol | - | k141_11_13 | -
aratry2: Aromatic amino acid aminotransferase tryptophan | (S)-3-Methyl-2-oxopentanoate + L-Tryptophan <=> L-Isoleucine + Indolepyruvate | cytosol | - | k141_11_13 | -
araphe2: Aromatic amino acid aminotransferase phenylalanine | (S)-3-Methyl-2-oxopentanoate + L-Phenylalanine <=> L-Isoleucine + Phenylpyruvate | cytosol | - | k141_11_13 | -
aratyr2: Aromatic amino acid aminotransferase tyrosine | (S)-3-Methyl-2-oxopentanoate + L-Tyrosine <=> 3-(4-Hydroxyphenyl)pyruvate + L-Isoleucine | cytosol | - | k141_11_13 | -
aratyr1: Aromatic amino acid aminotransferase tyrosine | 4-Methyl-2-oxopentanoate + L-Tyrosine <=> 3-(4-Hydroxyphenyl)pyruvate + L-Leucine | cytosol | - | k141_11_13 | -
aratyr3: Aromatic amino acid aminotransferase tyrosine | Phenylpyruvate + L-Tyrosine <=> 3-(4-Hydroxyphenyl)pyruvate + L-Phenylalanine | cytosol | - | k141_11_13 | -
aratyr4: Aromatic amino acid aminotransferase tyrosine | Indolepyruvate + L-Tyrosine <=> 3-(4-Hydroxyphenyl)pyruvate + L-Tryptophan | cytosol | - | k141_11_13 | -
PHEOR: L-phenylalanine oxidoreductase (decarboxylating) | O2 + L-Phenylalanine => CO2 + H2O + 2 Phenylacetamide | cytosol | - | - | -
AMID2_1: Amidase | H2O + 2 Phenylacetamide => H+ + Ammonia + Phenylacetic acid | cytosol | - | k141_16_52 | -

Genes: k141_0_382, k141_18_235, k141_18_236, k141_9_20, k141_0_339, k141_0_52, k141_0_51, k141_16_52, k141_0_462, k141_18_36, k141_9_212, k141_0_274, k141_0_279, k141_18_446, k141_0_68, k141_7_57, k141_0_531, k141_18_195, k141_18_89, k141_9_162, k141_9_197, k141_0_40, k141_11_1, k141_11_2, k141_9_50, k141_12_4, k141_0_460, k141_0_461, k141_11_13